A KEGG organism pathway
Organism: Mesorhizobium sp. WSM4904 (Prokaryotes > Bacteria > Alphaproteobacteria > Mesorhizobium)
The steps and any description are KEGG's general ones. This genome's genes are matched to them by orthology.
Only part of this genome's gene assignments is listed here.

Reactions
- Chloroacetaldehyde => Chloroacetic acid. Chloroacetaldehyde + NAD+ + H2O <=> Chloroacetic acid + NADH + H+ (R05286, EC 1.2.1.3). Catalysed by aldehyde dehydrogenase (NAD+): QAZ47_02105.
- Chloroacetic acid => Glycolate. Chloroacetic acid + H2O <=> Glycolate + Hydrochloric acid (R05287, EC 3.8.1.2). Catalysed by 2-haloacid dehalogenase: QAZ47_27160.
- trans-3-Chloro-2-propene-1-ol => trans-3-Chloroallyl aldehyde. trans-3-Chloro-2-propene-1-ol + NAD+ <=> trans-3-Chloroallyl aldehyde + NADH + H+ (R05233, EC 1.1.1.1). Catalysed by alcohol dehydrogenase, propanol-preferring: QAZ47_01355.
- trans-3-Chloroallyl aldehyde => trans-3-Chloroacrylic acid. trans-3-Chloroallyl aldehyde + H2O <=> trans-3-Chloroacrylic acid + 2 H+ (R05237, EC 1.2.1.3). Catalysed by aldehyde dehydrogenase (NAD+): QAZ47_02105.
- cis-3-Chloro-2-propene-1-ol => cis-3-Chloroallyl aldehyde. cis-3-Chloro-2-propene-1-ol + NAD+ <=> cis-3-Chloroallyl aldehyde + NADH + H+ (R05234, EC 1.1.1.1). Catalysed by alcohol dehydrogenase, propanol-preferring: QAZ47_01355.
- cis-3-Chloroallyl aldehyde => cis-3-Chloroacrylic acid. cis-3-Chloroallyl aldehyde + H2O <=> cis-3-Chloroacrylic acid + 2 H+ (R05238, EC 1.2.1.3). Catalysed by aldehyde dehydrogenase (NAD+): QAZ47_02105.
- Acetylene => Ethylene. Acetylene + Reduced ferredoxin + 2 H+ + ATP + H2O <=> Ethylene + Oxidized ferredoxin + ADP + Orthophosphate (R05496, EC 1.18.6.1). Catalysed by nitrogenase molybdenum-iron protein alpha chain: nifD (QAZ47_06140); nitrogenase iron protein NifH: nifH (QAZ47_06135).

This pathway is Chloroalkane and chloroalkene degradation - Mesorhizobium sp. WSM4904.
KEGG pathway mews00625
Class: Metabolism > Xenobiotics biodegradation and metabolism
